Starch and sucrose metabolism in Tepidanaerobacter acetatoxydans (strain DSM 21804 / JCM 16047 / Re1)
Subsystem of Path2Models BMID000000140521, a genome-scale metabolic model of Tepidanaerobacter acetatoxydans (strain DSM 21804 / JCM 16047 / Re1). It holds 9 reactions and 10 genes.
The model assigns no subsystems; reactions are grouped by the KEGG pathway of their KEGG reaction, so a group may be only a fragment of its pathway. Arrows are two-way because the pipeline did not curate directions.

- beta-D-fructofuranose 6-phosphate(2-) <-> alpha-D-glucose 6-phosphate(2-) in the intracellular. alpha-D-Glucose 6-phosphate ketol-isomerase (EC 5.3.1.9), encoded by TepRe1_0691 or TepRe1_0745. KEGG R02740.
- alpha-D-glucose 6-phosphate(2-) <-> alpha-D-glucose 1-phosphate(2-) in the intracellular. alpha-D-Glucose 1-phosphate 1,6-phosphomutase (EC 5.4.2.10, 5.4.2.2, 5.4.2.5, 5.4.2.6, 5.4.2.8), encoded by TepRe1_0656. KEGG R00959.
- H(+) + alpha-D-glucose 6-phosphate(2-) + ADP <-> ATP + alpha-D-glucose in the intracellular. ATP:alpha-D-glucose 6-phosphotransferase (EC 2.7.1.1, 2.7.1.2), encoded by TepRe1_0743 or TepRe1_1567. KEGG R01786.
- H2O + alpha-D-glucose 6-phosphate(2-) <-> phosphate + alpha-D-glucose in the intracellular. alpha-D-Glucose 6-phosphate phosphohydrolase (EC 3.1.3.9), encoded by TepRe1_0743 or TepRe1_1567. KEGG R01788.
- H(+) + ADP + beta-D-fructofuranose 6-phosphate(2-) <-> beta-D-fructofuranose + ATP in the intracellular. ATP:D-fructose 6-phosphotransferase (EC 2.7.1.1, 2.7.1.4), encoded by TepRe1_1567. KEGG R00760, R00867.
- UDP-alpha-D-galacturonate <-> UDP-alpha-D-glucuronate(3-) in the intracellular. UDP-glucuronate 4-epimerase (EC 5.1.3.6), encoded by TepRe1_1767. KEGG R01385.
- 2 H(+) + alpha,alpha-trehalose 6-phosphate(2-) + Protein histidine <-> alpha,alpha-trehalose + Protein N(pi)-phospho-L-histidine in the intracellular. R02780 (EC 2.7.1.69), encoded by TepRe1_1737. KEGG R02780, R06229.
- 2 H(+) + maltose 6'-phosphate(2-) + Protein histidine <-> maltose + Protein N(pi)-phospho-L-histidine in the intracellular. Protein-N(pai)-phosphohistidine:sugar N(pai)-phosphotransferase (EC 2.7.1.69), encoded by TepRe1_1737. KEGG R04111, R06236.
- H2O + Cellulose <-> cellobiose + Cellulose in the intracellular. 1,4-(1,3;1,4)-beta-D-Glucan 4-glucanohydrolase (EC 3.2.1.4, 3.2.1.91), encoded by TepRe1_1336 or TepRe1_1337 or TepRe1_1338. KEGG R02886.

Genes: TepRe1_0691, TepRe1_0745, TepRe1_0656, TepRe1_0743, TepRe1_1567, TepRe1_1336, TepRe1_1337, TepRe1_1338, TepRe1_1767, TepRe1_1737